Cardiolipin Biosynthesis CL(20:4(5Z,8Z,11Z,14Z)/18:1(9Z)/14:0/20:2(11Z,14Z)) (SMP0240891)

Organism: Homo sapiens
Category: Metabolite Pathway / Metabolic

Description
Cardiolipin (CL) is an important component of the inner mitochondrial membrane where it constitutes about 20% of the total lipid composition. It is essential for the optimal function of numerous enzymes that are involved in mitochondrial energy metabolism (Wikipedia). Cardiolipin biosynthesis occurs mainly in the mitochondria, but there also exists an alternative synthesis route for CDP-diacylglycerol that takes place in the endoplasmic reticulum. This second route may supplement this pathway. All membrane-localized enzymes are coloured dark green in the image. First, dihydroxyacetone phosphate (or glycerone phosphate) from glycolysis is used by the cytosolic enzyme glycerol-3-phosphate dehydrogenase [NAD(+)] to synthesize sn-glycerol 3-phosphate. Second, the mitochondrial outer membrane enzyme glycerol-3-phosphate acyltransferase esterifies an acyl-group to the sn-1 position of sn-glycerol 3-phosphate to form 1-acyl-sn-glycerol 3-phosphate (lysophosphatidic acid or LPA). Third, the enzyme 1-acyl-sn-glycerol-3-phosphate acyltransferase converts LPA into phosphatidic acid (PA or 1,2-diacyl-sn-glycerol 3-phosphate) by esterifying an acyl-group to the sn-2 position of the glycerol backbone. PA is then transferred to the inner mitochondrial membrane to continue cardiolipin synthesis. Fourth, magnesium-dependent phosphatidate cytidylyltransferase catalyzes the conversion of PA into CDP-diacylglycerol. Fifth, CDP-diacylglycerol--glycerol-3-phosphate 3-phosphatidyltransferase synthesizes phosphatidylglycerophosphate (PGP). Sixth, phosphatidylglycerophosphatase and protein-tyrosine phosphatase dephosphorylates PGP to form phosphatidylglycerol (PG). Last, cardiolipin synthase catalyzes the synthesis of cardiolipin by transferring a phosphatidyl group from a second CDP-diacylglycerol to PG. It requires a divalent metal cation cofactor.

Reactions among these elements
1. Dihydroxyacetone phosphate + NADH => Glycerol 3-phosphate + NAD; catalysed by Glycerol-3-phosphate dehydrogenase [NAD(+)], cytoplasmic (GPD1)
2. Arachidonyl-CoA + Glycerol 3-phosphate => Coenzyme A + LysoPA(20:4(5Z,8Z,11Z,14Z)/0:0); catalysed by Glycerol-3-phosphate acyltransferase (GPAM)
3. LysoPA(20:4(5Z,8Z,11Z,14Z)/0:0) + Oleoyl-CoA => PA(20:4(5Z,8Z,11Z,14Z)/18:1(9Z)) + Coenzyme A; catalysed by 1-Acyl-sn-glycerol-3-phosphate acyltransferase epsilon (AGPAT5)
4. Cytidine triphosphate + PA(20:4(5Z,8Z,11Z,14Z)/18:1(9Z)) => Pyrophosphate + CDP-DG(20:4(5Z,8Z,11Z,14Z)/18:1(9Z)); catalysed by Phosphatidate cytidylyltransferase 2 (CDS2)
5. CDP-DG(20:4(5Z,8Z,11Z,14Z)/18:1(9Z)) + Glycerol 3-phosphate => PGP(20:4(5Z,8Z,11Z,14Z)/18:1(9Z)) + Cytidine monophosphate; catalysed by CDP-diacylglycerol--glycerol-3-phosphate 3-phosphatidyltransferase, mitochondrial (PGS1)

Proteins
Glycerol-3-phosphate dehydrogenase [NAD(+)], cytoplasmic (GPD1, P21695); 1-Acyl-sn-glycerol-3-phosphate acyltransferase epsilon (AGPAT5, Q9NUQ2); Phosphatidate cytidylyltransferase 2 (CDS2, O95674); CDP-diacylglycerol--glycerol-3-phosphate 3-phosphatidyltransferase, mitochondrial (PGS1, Q32NB8); Phosphatidylglycerophosphatase and protein-tyrosine phosphatase 1 (PTPMT1, Q8WUK0); Cardiolipin synthase (CRLS1, Q9UJA2); Glycerol-3-phosphate acyltransferase

Genes in the diagram
GPAM

Metabolites
Arachidonyl-CoA; CDP-DG(20:4(5Z,8Z,11Z,14Z)/18:1(9Z)); Coenzyme A; Cytidine monophosphate; Cytidine triphosphate; Dihydroxyacetone phosphate; Glycerol 3-phosphate; Hydrogen Ion; LysoPA(20:4(5Z,8Z,11Z,14Z)/0:0); NAD; NADH; Oleoyl-CoA; PA(20:4(5Z,8Z,11Z,14Z)/18:1(9Z)); PG(16:0/16:0); PGP(20:4(5Z,8Z,11Z,14Z)/18:1(9Z)); Phosphate; Pyrophosphate; Water

References
PMID 16678169, PMID 21173190, PMID 22409430, PMID 18238778, PMID 24549054, PMID 7772607, PMID 14702039, PMID 17974005